A KEGG organism pathway
Organism: Aminobacter sp. Y103A (Prokaryotes > Bacteria > Alphaproteobacteria > Aminobacter)
Genes are placed on KEGG's reference pathway by orthology. The organism may not use every step.

Reaction sequence 1
1. L-Aspartate => Iminoaspartate. L-Aspartate + Oxygen <=> Iminoaspartate + Hydrogen peroxide (R00481, EC 1.4.3.16). Catalysed by L-aspartate oxidase: Amn_10300, Amn_24780. Alternatively: L-Aspartate + NAD+ <=> Iminoaspartate + NADH + H+ (R07410, EC 1.4.1.21). Catalysed by aspartate dehydrogenase: Amn_24970. Alternatively: L-Aspartate + NADP+ <=> Iminoaspartate + NADPH + H+ (R07407, EC 1.4.1.21). Catalysed by aspartate dehydrogenase: Amn_24970.
2. Iminoaspartate => Quinolinate. Quinolinate + 2 H2O + Orthophosphate <=> Iminoaspartate + Glycerone phosphate (R04292, EC 2.5.1.72). Catalysed by quinolinate synthase: Amn_10310, Amn_24790.
3. Quinolinate => Nicotinate D-ribonucleotide. Nicotinate D-ribonucleotide + Diphosphate + CO2 <=> Quinolinate + 5-Phospho-alpha-D-ribose 1-diphosphate (R03348, EC 2.4.2.19). Catalysed by nicotinate-nucleotide pyrophosphorylase (carboxylating): Amn_10290, Amn_24770.
4. Nicotinate D-ribonucleotide <=> Deamino-NAD+. ATP + Nicotinate D-ribonucleotide <=> Diphosphate + Deamino-NAD+ (R03005, EC 2.7.7.18). Catalysed by nicotinate-nucleotide adenylyltransferase: Amn_50410.
5. Deamino-NAD+ => NAD+. ATP + Deamino-NAD+ + Ammonia <=> AMP + Diphosphate + NAD+ (R00189, EC 6.3.1.5). Catalysed by NAD+ synthase: Amn_25630, Amn_37320.

Further reactions
  6-Hydroxypseudooxynicotine => 2,6-Dihydroxypseudooxynicotine. 6-Hydroxypseudooxynicotine + Acceptor + H2O <=> 2,6-Dihydroxypseudooxynicotine + Reduced acceptor (R07514, EC 1.5.99.14). Catalysed by 6-hydroxypseudooxynicotine dehydrogenase subunit alpha: Amn_pb01250.
  Maleic acid <=> Fumarate (R01087, EC 5.2.1.1). Catalysed by maleate isomerase: Amn_pa03480.
  Succinate semialdehyde => Succinate. Succinate semialdehyde + NAD+ + H2O <=> Succinate + NADH + H+ (R00713, EC 1.2.1.16). Catalysed by succinate-semialdehyde dehydrogenase / glutarate-semialdehyde dehydrogenase: Amn_02210, Amn_10100, Amn_11520, Amn_23030, Amn_24870, Amn_33580, Amn_pa01680, Amn_pb01170.
  Succinate semialdehyde => Succinate. Succinate semialdehyde + NADP+ + H2O <=> Succinate + NADPH + H+ (R00714, EC 1.2.1.16, 1.2.1.79). Catalysed by succinate-semialdehyde dehydrogenase / glutarate-semialdehyde dehydrogenase: Amn_02210, Amn_10100, Amn_11520, Amn_23030, Amn_24870, Amn_33580, Amn_pa01680, Amn_pb01170.
  6-Hydroxynicotinate => 6-Oxo-1,4,5,6-tetrahydronicotinate. 6-Hydroxynicotinate + Reduced ferredoxin <=> 6-Oxo-1,4,5,6-tetrahydronicotinate + Oxidized ferredoxin (R03164, EC 1.3.7.1). Catalysed by 6-hydroxynicotinate reductase: Amn_03410.
  Nicotinate D-ribonucleotide <=> Nicotinate. Nicotinate D-ribonucleotide + Diphosphate + ADP + Orthophosphate <=> Nicotinate + 5-Phospho-alpha-D-ribose 1-diphosphate + ATP + H2O + H+ (R01724, EC 6.3.4.21). Catalysed by nicotinate phosphoribosyltransferase: Amn_03520.
  Nicotinate D-ribonucleotide => Nicotinate D-ribonucleoside. Nicotinate D-ribonucleotide + H2O <=> Nicotinate D-ribonucleoside + Orthophosphate (R03346, EC 3.1.3.5). Catalysed by 5'/3'-nucleotidase: Amn_30720, Amn_pa04220; 5'-nucleotidase / UDP-sugar diphosphatase: Amn_43010.
  Nicotinate D-ribonucleoside <=> Nicotinate. Nicotinate D-ribonucleoside + Orthophosphate <=> Nicotinate + alpha-D-Ribose 1-phosphate + H+ (R02295, EC 2.4.2.1). Catalysed by purine-nucleoside phosphorylase: Amn_06020; purine-nucleoside phosphorylase: Amn_29780.
  Deamino-NAD+ => Nicotinate D-ribonucleotide. Deamino-NAD+ + H2O <=> AMP + Nicotinate D-ribonucleotide (R03004, EC 3.6.1.22, 3.6.1.9). Catalysed by NAD+ diphosphatase: Amn_07580; nucleoside triphosphate diphosphatase: Amn_26810.
  Nicotinamide => Nicotinate. Nicotinamide + H2O <=> Nicotinate + Ammonia (R01268, EC 3.5.1.19). Catalysed by nicotinamidase/pyrazinamidase: Amn_03440.
  NAD+ => Nicotinamide D-ribonucleotide. NAD+ + H2O <=> AMP + Nicotinamide D-ribonucleotide (R00103, EC 3.6.1.22, 3.6.1.9). Catalysed by NAD+ diphosphatase: Amn_07580; nucleoside triphosphate diphosphatase: Amn_26810.
  Nicotinamide D-ribonucleotide <=> NAD+. ATP + Nicotinamide D-ribonucleotide <=> Diphosphate + NAD+ (R00137, EC 2.7.7.18). Catalysed by nicotinate-nucleotide adenylyltransferase: Amn_50410.
  NAD+ => NADP+. ATP + NAD+ <=> ADP + NADP+ (R00104, EC 2.7.1.23). Catalysed by NAD+ kinase: Amn_29490.
  NAD+ => Nicotinamide. NAD+ + Histone N6-acetyl-L-lysine + H2O <=> Nicotinamide + Histone-L-lysine + O-Acetyl-ADP-ribose + H+ (R10633, EC 2.3.1.286). Catalysed by NAD-dependent protein deacetylase/lipoamidase: Amn_16120.
  NAD+ => Nicotinamide. NAD+ + Protein N6-acetyl-L-lysine + H2O <=> Nicotinamide + Protein lysine + O-Acetyl-ADP-ribose + H+ (R10634, EC 2.3.1.286). Catalysed by NAD-dependent protein deacetylase/lipoamidase: Amn_16120.
  NAD+ <=> NADP+. NADPH + NAD+ + H+ <=> NADP+ + NADH + H+ (R13176, EC 7.1.1.1). Catalysed by proton-translocating NAD(P)+ transhydrogenase subunit alpha: Amn_43930, Amn_43940, Amn_pa01420; proton-translocating NAD(P)+ transhydrogenase subunit beta: Amn_43920.
  Nicotinamide D-ribonucleotide => Nicotinate D-ribonucleotide. Nicotinamide D-ribonucleotide + H2O <=> Nicotinate D-ribonucleotide + Ammonia (R02322, EC 3.5.1.42). Catalysed by nicotinamide-nucleotide amidase: Amn_26700.
  Nicotinamide D-ribonucleotide => Nicotinamide-beta-riboside. Nicotinamide D-ribonucleotide + H2O <=> Nicotinamide-beta-riboside + Orthophosphate (R02323, EC 3.1.3.5). Catalysed by 5'/3'-nucleotidase: Amn_30720, Amn_pa04220; 5'-nucleotidase / UDP-sugar diphosphatase: Amn_43010.
  Nicotinamide-beta-riboside <=> Nicotinamide. Nicotinamide-beta-riboside + Orthophosphate <=> Nicotinamide + alpha-D-Ribose 1-phosphate (R02294, EC 2.4.2.1). Catalysed by purine-nucleoside phosphorylase: Amn_06020; purine-nucleoside phosphorylase: Amn_29780.

This pathway is Nicotinate and nicotinamide metabolism - Aminobacter sp. Y103A.
KEGG pathway amis00760
Class: Metabolism > Metabolism of cofactors and vitamins

Modules complete in this genome
  NAD biosynthesis, aspartate => quinolinate => NAD (M00115)
